One subsystem of Sphingomonas_sp__MAG_02__testmultiplegenomes_RAST_fbamodel_SEED_model (TheMEMOLab/SalmonMicrobialGenomeAtlas_SMGA), a genome-scale metabolic model of Sphingomonas sp.: 4 reactions and 3 genes.
The model file names no subsystems; reactions are grouped by the subsystem or pathway that their identifiers have in BiGG, VMH, KEGG or MetaCyc, so a group may be only a fragment of its pathway.

reaction | equation | compartment | EC | gene rule | PMID
5 demethylubiquinone 8 methyltransferase | S-Adenosyl-L-methionine + 2-Octaprenyl-3-methyl-5-hydroxy-6-methoxy-1,4-benzoquinol ⇌ S-Adenosyl-homocysteine + H+ + Ubiquinol-8 | cytosol_0 | 2.1.1.64 | Sphingomonas_sp._MAG_02__testmultiplegenomes.RAST.CDS.2120 | -
2-Octaprenyl-6-methoxy-benzoquinol methylase | S-Adenosyl-L-methionine + 2-Octaprenyl-6-methoxy-1,4-benzoquinol ⇌ S-Adenosyl-homocysteine + H+ + 2-Octaprenyl3-methyl-6-methoxy- 1,4-benzoquinol | cytosol_0 | 2.1.1.201 | Sphingomonas_sp._MAG_02__testmultiplegenomes.RAST.CDS.2387 | -
GTP 7,8-8,9-dihydrolase | H2O + GTP → Formate + H+ + 7,8-Dihydroneopterin 3'-triphosphate | cytosol_0 | 3.5.4.16 | Sphingomonas_sp._MAG_02__testmultiplegenomes.RAST.CDS.1281 | -
1,4-dihydroxy-2-naphthoate octaprenyltransferase | Farnesylfarnesylgeraniol + 1-4-Dihydroxy-2-naphthoate → CO2 + PPi + 2-Demethylmenaquinol 8 | cytosol_0 | 2.5.1.74 | unknown gene | -

Genes: Sphingomonas_sp._MAG_02__testmultiplegenomes.RAST.CDS.2120, Sphingomonas_sp._MAG_02__testmultiplegenomes.RAST.CDS.1281, Sphingomonas_sp._MAG_02__testmultiplegenomes.RAST.CDS.2387

Subsystem: superpathway of chorismate metabolism